Sco-GEM (hongzhonglu/AlphaGEM): Butyrolactones Biosynthesis
Organism: Streptomyces coelicolor A3(2)
19 reactions and 3 genes.
The model file names no subsystems; reactions are grouped by the subsystem or pathway that their identifiers have in BiGG, VMH, KEGG or MetaCyc, so a group may be only a fragment of its pathway.

reaction | equation | compartment | EC | gene rule | PMID
SCB11: Acyl-transferase (using beta keto-acyl ACP precursor) | Dihydroxyacetone phosphate + 3-Oxoisononanoyl-[acyl-carrier protein] => 2-oxo-3-(phosphonooxy)propyl 8-methyl-3-oxononanoate + apoprotein | cytoplasm | - | scbA [SCO6266] | -
SCB12: Aldol condensation SCB1 precursor (infered as spontaneous) | 2-oxo-3-(phosphonooxy)propyl 8-methyl-3-oxononanoate => (4-(6-methylheptanoyl)-5-oxo-2,5-dihydrofuran-3-yl)methyl dihydrogen phosphate + H2O | cytoplasm | - | none (spontaneous) | -
SCB13: Butenolide phosphatase reductase (SCB1 precursor) | (4-(6-methylheptanoyl)-5-oxo-2,5-dihydrofuran-3-yl)methyl dihydrogen phosphate + NADPH + H+ => ((3S,4S)-4-(6-methylheptanoyl)-5-oxotetrahydrofuran-3-yl)methyl dihydrogen phosphate + NADP+ | cytoplasm | - | scbB [SCO6267] | -
SCB14: SCB1 precursor phosphatase | ((3S,4S)-4-(6-methylheptanoyl)-5-oxotetrahydrofuran-3-yl)methyl dihydrogen phosphate + H2O => A-factor: (4R)-4-(hydroxymethyl)-3-(6-methylheptanoyl)oxolan-2-one + Phosphate | cytoplasm | - | - | -
SCB15: Beta-keto-acid-CoA/ACP reductase | A-factor: (4R)-4-(hydroxymethyl)-3-(6-methylheptanoyl)oxolan-2-one + NADPH + H+ => SCB1: (3S,4R)-3-((R)-1-hydroxy-6-methylheptyl)-4-(hydroxymethyl)dihydrofuran-2(3H)-one + NADP+ | cytoplasm | - | SCO6264 | -
SCB1t: SCB1 transport (diffusible molecule) | SCB1: (3S,4R)-3-((R)-1-hydroxy-6-methylheptyl)-4-(hydroxymethyl)dihydrofuran-2(3H)-one [cytoplasm] => SCB1: (3S,4R)-3-((R)-1-hydroxy-6-methylheptyl)-4-(hydroxymethyl)dihydrofuran-2(3H)-one [extracellular] | several | - | none (spontaneous) | -
SCB32: Aldol condensation SCB3 precursor (infered as spontaneous) | 2-oxo-3-(phosphonooxy)propyl 8-methyl-3-oxononanoate => (4-(6-methyloctanoyl)-5-oxo-2,5-dihydrofuran-3-yl)methyl dihydrogen phosphate + H2O | cytoplasm | - | none (spontaneous) | -
SCB33: Butenolide phosphatase reductase (SCB3 precursor) | (4-(6-methyloctanoyl)-5-oxo-2,5-dihydrofuran-3-yl)methyl dihydrogen phosphate + NADPH + H+ => (3S,4S)-4-(6-methyloctanoyl)-5-oxotetrahydrofuran-3-yl)methyl dihydrogen phosphate + NADP+ | cytoplasm | - | scbB [SCO6267] | -
SCB34: SCB3 precursor phosphatase | (3S,4S)-4-(6-methyloctanoyl)-5-oxotetrahydrofuran-3-yl)methyl dihydrogen phosphate + H2O => (3S,4R)-4-(hydroxymethyl)-3-(6-methyloctanoyl)dihydrofuran-2(3H)-one + Phosphate | cytoplasm | - | - | -
SCB35: Beta-keto-acid-CoA/ACP reductase | (3S,4R)-4-(hydroxymethyl)-3-(6-methyloctanoyl)dihydrofuran-2(3H)-one + NADPH + H+ => SCB3: (3S,4R)-3-((1R)-1-hydroxy-6-methyloctyl)-4-(hydroxymethyl)dihydrofuran-2(3H)-one + NADP+ | cytoplasm | - | SCO6264 | -
SCB3t: SCB3 transport (diffusible molecule) | SCB3: (3S,4R)-3-((1R)-1-hydroxy-6-methyloctyl)-4-(hydroxymethyl)dihydrofuran-2(3H)-one [cytoplasm] => SCB3: (3S,4R)-3-((1R)-1-hydroxy-6-methyloctyl)-4-(hydroxymethyl)dihydrofuran-2(3H)-one [extracellular] | several | - | none (spontaneous) | -
SCB21a: Acyl-transferase (using beta keto-acyl CoA precursor) | Dihydroxyacetone phosphate + 3-Oxodecanoyl-CoA => 2-oxo-3-(phosphonooxy)propyl 3-oxodecanoate + CoA | cytoplasm | - | scbA [SCO6266] | -
SCB22: Aldol condensation SCB2 precursor (infered as spontaneous) | 2-oxo-3-(phosphonooxy)propyl 3-oxodecanoate => (4-octanoyl-5-oxo-2,5-dihydrofuran-3-yl)methyl dihydrogen phosphate + H2O | cytoplasm | - | none (spontaneous) | -
SCB23: Butenolide phosphatase reductase (SCB2 precursor) | (4-octanoyl-5-oxo-2,5-dihydrofuran-3-yl)methyl dihydrogen phosphate + NADPH + H+ => ((3S,4S)-4-octanoyl-5-oxotetrahydrofuran-3-yl)methyl dihydrogen phosphate + NADP+ | cytoplasm | - | scbB [SCO6267] | -
SCB24: SCB2 precursor phosphatase | ((3S,4S)-4-octanoyl-5-oxotetrahydrofuran-3-yl)methyl dihydrogen phosphate + H2O => (3S,4R)-4-(hydroxymethyl)-3-octanoyldihydrofuran-2(3H)-one + Phosphate | cytoplasm | - | - | -
SCB25: Beta-keto-acid-CoA/ACP reductase | (3S,4R)-4-(hydroxymethyl)-3-octanoyldihydrofuran-2(3H)-one + NADPH + H+ => SCB2: (3S,4R)-4-(hydroxymethyl)-3-((R)-1-hydroxyoctyl)dihydrofuran-2(3H)-one + NADP+ | cytoplasm | - | SCO6264 | -
SCB2t: SCB2 transport (diffusible molecule) | SCB2: (3S,4R)-4-(hydroxymethyl)-3-((R)-1-hydroxyoctyl)dihydrofuran-2(3H)-one [cytoplasm] => SCB2: (3S,4R)-4-(hydroxymethyl)-3-((R)-1-hydroxyoctyl)dihydrofuran-2(3H)-one [extracellular] | several | - | none (spontaneous) | -
SCB21b: Acyl-transferase (using beta keto-acyl ACP precursor) | Dihydroxyacetone phosphate + 3-Oxododecanoyl-[acyl-carrier protein] => apoprotein + 2-oxo-3-(phosphonooxy)propyl 3-oxodecanoate | cytoplasm | - | scbA [SCO6266] | -
SCB31: Acyl-transferase (using beta keto-acyl ACP precursor) | Dihydroxyacetone phosphate + 3-Oxoisodecanoyl-[acyl-carrier protein] => apoprotein + 2-oxo-3-(phosphonooxy)propyl 8-methyl-3-oxononanoate | cytoplasm | - | scbA [SCO6266] | -

Genes: scbA, scbB, SCO6264